Exopolysaccharide biosynthesis - Halobacterium salinarum NRC-34001
KEGG pathway hanr00543
Organism: Halobacterium salinarum NRC-34001 (Prokaryotes > Archaea > Methanobacteriota > Halobacterium)
Projected from a reference pathway through KEGG orthologs, so not all of it need apply to this organism.
Class: Metabolism > Glycan biosynthesis and metabolism

Extracellular polysaccharides or exopolysaccharides (EPS) are diverse macromolecules synthesized by microorganisms and secreted into the surrounding environment. Major parts of biofilms for bacterial communities are formed by exopolysaccharides, such as colonic acid, alginate, Psl polysaccharide, poly-N-acetyl-glucosamine and vibrio polysaccharide. Other examples of EPSs include amylovoran and stewartan in plant-pathogenic bacteria, as well as industrially used xanthan.

Genes:
- cysE (LJ422_06030): serine O-acetyltransferase [K00640; EC 2.3.1.30]
